One subsystem of Path2Models BMID000000141776, a genome-scale metabolic model of Erwinia billingiae (strain Eb661): 18 reactions and 17 genes.
The model assigns no subsystems; reactions are grouped by the KEGG pathway of their KEGG reaction, so a group may be only a fragment of its pathway. Arrows are two-way because the pipeline did not curate directions.

1. Pyridoxamine-5'-phosphate:oxygen oxidoreductase (deaminating), EC 1.4.3.5
   H2O + pyridoxamine 5'-phosphate(1-) + dioxygen ⇌ NH4(+) + pyridoxal 5'-phosphate + hydrogen peroxide  (intracellular)
   Genes: pdxH or MetaCyc_GHYX_4461_MONOMER or MetaCyc_GHYX_1994_MONOMER

2. Pyridoxamine:oxygen oxidoreductase (deaminating), EC 1.4.3.5
   H2O + dioxygen + pyridoxaminium(1+) ⇌ NH4(+) + hydrogen peroxide + pyridoxal  (intracellular)
   Genes: pdxH

3. ATP:pyridoxal 5'-phosphotransferase, EC 2.7.1.35
   H(+) + pyridoxal 5'-phosphate + ADP ⇌ ATP + pyridoxal  (intracellular)
   Genes: pdxY or MetaCyc_GHYX_1996_MONOMER

4. Pyridoxine:oxygen oxidoreductase (deaminating), EC 1.1.3.12, 1.4.3.5
   dioxygen + pyridoxine ⇌ hydrogen peroxide + pyridoxal  (intracellular)
   Genes: pdxH

5. Pyridoxine:NADP+ 4-oxidoreductase, EC 1.1.1.65
   H(+) + pyridoxal + NADPH ⇌ pyridoxine + NADP(+)  (intracellular)
   Genes: pdxH

6. ATP:pyridoxine 5'-phosphotransferase, EC 2.7.1.-, 2.7.1.35
   H(+) + pyridoxine 5'-phosphate(2-) + ADP ⇌ ATP + pyridoxine  (intracellular)
   Genes: pdxY

7. pyridoxine-5'-phosphate phosphohydrolase, EC 3.1.3.74
   H2O + pyridoxine 5'-phosphate(2-) ⇌ pyridoxine + phosphate  (intracellular)
   Genes: pdxY

8. pyridoxal-5'-phosphate phosphohydrolase, EC 3.1.3.74
   pyridoxal + phosphate ⇌ pyridoxal 5'-phosphate + H2O  (intracellular)
   Genes: pdxY

9. Pyridoxine 5-phosphate:oxygen oxidoreductase, EC 1.4.3.5
   dioxygen + pyridoxine 5'-phosphate(2-) ⇌ pyridoxal 5'-phosphate + hydrogen peroxide  (intracellular)
   Genes: pdxH or MetaCyc_GHYX_4461_MONOMER or MetaCyc_GHYX_1994_MONOMER

10. ATP:pyridoxal 5'-phosphotransferase, EC 2.7.1.35
   H(+) + pyridoxamine 5'-phosphate(1-) + ADP ⇌ ATP + pyridoxaminium(1+)  (intracellular)
   Genes: pdxY or MetaCyc_GHYX_1996_MONOMER

11. pyridoxamine-5'-phosphate phosphohydrolase, EC 3.1.3.74
   H2O + pyridoxamine 5'-phosphate(1-) ⇌ pyridoxaminium(1+) + phosphate  (intracellular)
   Genes: pdxY

12. pyridoxine 5'-phosphate synthase, EC 2.6.99.2
   H(+) + 2 H2O + pyridoxine 5'-phosphate(2-) + phosphate ⇌ 3-ammonio-2-oxopropyl phosphate(1-) + 1-deoxy-D-xylulose 5-phosphate(2-)  (intracellular)
   Genes: pdxJ or MetaCyc_GHYX_3485_MONOMER

13. R07406, EC 1.1.1.262
   2 H(+) + (2S)-2-amino-3-oxo-4-(phosphonatooxy)butanoate ⇌ 3-ammonio-2-oxopropyl phosphate(1-) + CO(2)  (intracellular)

14. O-Phospho-4-hydroxy-L-threonine phospho-lyase (adding water), EC 4.2.3.1
   H2O + 4-(phosphonooxy)-L-threonine ⇌ 4-hydroxy-L-threonine + phosphate  (intracellular)
   Genes: thrC

15. NAD-dependent threonine 4-phosphate dehydrogenase, EC 1.1.1.262
   2 H(+) + NADH(2-) + (2S)-2-amino-3-oxo-4-(phosphonatooxy)butanoate ⇌ 4-(phosphonooxy)-L-threonine + NAD(+)  (intracellular)
   Genes: pdxA or EBC_RS05485 or MetaCyc_GHYX_728_MONOMER

16. 4-phospho-D-erythronate:NAD+ 2-oxidoreductase, EC 1.1.1.290
   H(+) + NADH(2-) + (R)-3-hydroxy-2-oxo-4-(phosphonatoooxy)butanoate ⇌ 4-O-phosphonato-D-erythronate(3-) + NAD(+)  (intracellular)
   Genes: pdxB or MetaCyc_GHYX_3182_MONOMER

17. D-erythrose 4-phosphate:NAD+ oxidoreductase, EC 1.2.1.72
   H2O + D-erythrose 4-phosphate(2-) + NAD(+) ⇌ 2 H(+) + NADH(2-) + 4-O-phosphonato-D-erythronate(3-)  (intracellular)
   Genes: epd or MetaCyc_GHYX_3746_MONOMER

18. O-Phospho-4-hydroxy-L-threonine:2-oxoglutarate aminotransferase, EC 2.6.1.52
   2-oxoglutarate + 4-(phosphonooxy)-L-threonine ⇌ (R)-3-hydroxy-2-oxo-4-(phosphonatoooxy)butanoate + L-glutamate  (intracellular)
   Genes: serC or MetaCyc_GHYX_1554_MONOMER

Genes: pdxH, MetaCyc_GHYX_4461_MONOMER, MetaCyc_GHYX_1994_MONOMER, pdxY, MetaCyc_GHYX_1996_MONOMER, thrC, pdxA, EBC_RS05485, MetaCyc_GHYX_728_MONOMER, serC, MetaCyc_GHYX_1554_MONOMER, pdxB, MetaCyc_GHYX_3182_MONOMER, epd, MetaCyc_GHYX_3746_MONOMER, pdxJ, MetaCyc_GHYX_3485_MONOMER

Subsystem: Vitamin B6 metabolism